De Novo Triacylglycerol Biosynthesis TG(i-20:0/15:0/i-13:0) (SMP0111081, PW112124)

Organism: Bos taurus
Category: Metabolite Pathway / Metabolic
Propagated by homology from SMP0039972

Reactions
1. NADH + Dihydroxyacetone phosphate + Hydrogen Ion => NAD + Glycerol 3-phosphate; enzyme: Glycerol-3-phosphate dehydrogenase [NAD(+)], cytoplasmic (GPD1)
2. Isoeicosanoyl-CoA + Glycerol 3-phosphate => Coenzyme A + LPA(i-20:0/0:0); enzyme: Dihydroxyacetone phosphate acyltransferase (GNPAT)
3. Transport: LPA(i-20:0/0:0) [Mitochondrial Outer Membrane] => LPA(i-20:0/0:0) [Endoplasmic Reticulum Membrane]
4. LPA(i-20:0/0:0) + Pentadecanoyl-CoA => Coenzyme A + PA(i-20:0/15:0); enzyme: 1-acyl-sn-glycerol-3-phosphate acyltransferase alpha (AGPAT1)
5. Water + PA(i-20:0/15:0) => DG(i-20:0/15:0/0:0) + Phosphate; enzyme: Lipin 1 (LPIN1)
6. DG(i-20:0/15:0/0:0) + Isotridecanoyl-CoA => Coenzyme A + TG(i-20:0/15:0/i-13:0); enzyme: Diacylglycerol O-acyltransferase 1 (DGAT1)

Linked pathways
Glycolysis via Dihydroxyacetone phosphate

Proteins
Glycerol-3-phosphate dehydrogenase [NAD(+)], cytoplasmic (GPD1, Q5EA88); Dihydroxyacetone phosphate acyltransferase (GNPAT, A4IF87); Lipin 1 (LPIN1, E1BPE8); Diacylglycerol O-acyltransferase 1 (DGAT1, Q8MK44); 1-acyl-sn-glycerol-3-phosphate acyltransferase alpha (AGPAT1, Q95JH2)

Metabolites
Coenzyme A; DG(i-20:0/15:0/0:0); Dihydroxyacetone phosphate; Glycerol 3-phosphate; Hydrogen Ion; Isoeicosanoyl-CoA; Isotridecanoyl-CoA; LPA(i-20:0/0:0); NAD; NADH; PA(i-20:0/15:0); Pentadecanoyl-CoA; Phosphate; TG(i-20:0/15:0/i-13:0); Water

Description
A triglyceride (TG, triacylglycerol, TAG, or triacylglyceride) is an ester derived from glycerol and three fatty acids. Triglycerides are the main constituents of body fat in humans and other animals, as well as vegetable fat. They are also present in the blood to enable the bidirectional transference of adipose fat and blood glucose from the liver, and are a major component of human skin oils (Wikipedia). De novo biosynthesis of triglycerides is also known as the phosphatidic acid pathway, and it is mainly associated with the liver and adipose tissue. All membrane-localized enzymes are coloured dark green in the image. First, dihydroxyacetone phosphate (or glycerone phosphate) from glycolysis is used by the cytosolic enzyme glycerol-3-phosphate dehydrogenase [NAD(+)] to synthesize sn-glycerol 3-phosphate. Second, the mitochondrial outer membrane enzyme glycerol-3-phosphate acyltransferase esterifies an acyl-group to the sn-1 position of sn-glycerol 3-phosphate to form 1-acyl-sn-glycerol 3-phosphate (lysophosphatidic acid or LPA). The next three steps are localized to the endoplasmic reticulum membrane. The enzyme 1-acyl-sn-glycerol-3-phosphate acyltransferase converts LPA into phosphatidic acid (1,2-diacyl-sn-glycerol 3-phosphate) by esterifying an acyl-group to the sn-2 position of the glycerol backbone. Next, magnesium-dependent phosphatidate phosphatase catalyzes the conversion of phosphatidic acid into diacylglycerol. Last, the enzyme diacylglycerol O-acyltransferase synthesizes triacylglycerol from diacylglycerol and a fatty acyl-CoA.

References
PMID 8944226, PMID 16305752, PMID 11860120, PMID 19393038, PMID 11827942, PMID 12077321